Cardiolipin Biosynthesis CL(18:0/22:5(7Z,10Z,13Z,16Z,19Z)/14:0/14:0) (PW296535)

Organism: Mus musculus
Category: Metabolic
Propagated by homology from PW215160

Description
Cardiolipin (CL) is an important component of the inner mitochondrial membrane where it constitutes about 20% of the total lipid composition. It is essential for the optimal function of numerous enzymes that are involved in mitochondrial energy metabolism (Wikipedia). Cardiolipin biosynthesis occurs mainly in the mitochondria, but there also exists an alternative synthesis route for CDP-diacylglycerol that takes place in the endoplasmic reticulum. This second route may supplement this pathway. All membrane-localized enzymes are coloured dark green in the image. First, dihydroxyacetone phosphate (or glycerone phosphate) from glycolysis is used by the cytosolic enzyme glycerol-3-phosphate dehydrogenase [NAD(+)] to synthesize sn-glycerol 3-phosphate. Second, the mitochondrial outer membrane enzyme glycerol-3-phosphate acyltransferase esterifies an acyl-group to the sn-1 position of sn-glycerol 3-phosphate to form 1-acyl-sn-glycerol 3-phosphate (lysophosphatidic acid or LPA). Third, the enzyme 1-acyl-sn-glycerol-3-phosphate acyltransferase converts LPA into phosphatidic acid (PA or 1,2-diacyl-sn-glycerol 3-phosphate) by esterifying an acyl-group to the sn-2 position of the glycerol backbone. PA is then transferred to the inner mitochondrial membrane to continue cardiolipin synthesis. Fourth, magnesium-dependent phosphatidate cytidylyltransferase catalyzes the conversion of PA into CDP-diacylglycerol. Fifth, CDP-diacylglycerol--glycerol-3-phosphate 3-phosphatidyltransferase synthesizes phosphatidylglycerophosphate (PGP). Sixth, phosphatidylglycerophosphatase and protein-tyrosine phosphatase dephosphorylates PGP to form phosphatidylglycerol (PG). Last, cardiolipin synthase catalyzes the synthesis of cardiolipin by transferring a phosphatidyl group from a second CDP-diacylglycerol to PG. It requires a divalent metal cation cofactor.

Reactions among these elements
1. Dihydroxyacetone phosphate + NADH => Glycerol 3-phosphate + NAD; catalysed by Glycerol-3-phosphate dehydrogenase [NAD(+)], cytoplasmic (Gpd1)
2. LysoPA(18:0/0:0) + Clupanodonoyl-CoA => PA(18:0/22:5(7Z,10Z,13Z,16Z,19Z)) + Coenzyme A; catalysed by 1-Acyl-sn-glycerol-3-phosphate acyltransferase epsilon (Agpat5)
3. Cytidine triphosphate + PA(18:0/22:5(7Z,10Z,13Z,16Z,19Z)) => Pyrophosphate + CDP-DG(18:0/22:5(7Z,10Z,13Z,16Z,19Z)); catalysed by Phosphatidate cytidylyltransferase 2 (Cds2)
4. CDP-DG(18:0/22:5(7Z,10Z,13Z,16Z,19Z)) + Glycerol 3-phosphate => PGP(18:0/22:5(7Z,10Z,13Z,16Z,19Z)) + Cytidine monophosphate; catalysed by CDP-diacylglycerol--glycerol-3-phosphate 3-phosphatidyltransferase, mitochondrial (Pgs1)

Proteins
Glycerol-3-phosphate dehydrogenase [NAD(+)], cytoplasmic (Gpd1, P13707); Glycerol-3-phosphate dehydrogenase [NAD(+)], cytoplasmic (Gpd1, Q5DTS5); 1-Acyl-sn-glycerol-3-phosphate acyltransferase epsilon (Agpat5, Q9D1E8); 1-acyl-sn-glycerol-3-phosphate acyltransferase epsilon (Agpat5, Q8CGN6); Phosphatidate cytidylyltransferase 2 (Cds2, Q99L43); Phosphatidate cytidylyltransferase 2 (Cds2, Q6NSU1); CDP-diacylglycerol--glycerol-3-phosphate 3-phosphatidyltransferase, mitochondrial (Pgs1, Q8BHF7); CDP-diacylglycerol--glycerol-3-phosphate 3-phosphatidyltransferase, mitochondrial (Pgs1, Q8R4R7); Phosphatidylglycerophosphatase and protein-tyrosine phosphatase 1 (Ptpmt1, Q66GT5); Phosphatidylglycerophosphatase and protein-tyrosine phosphatase 1 (Ptpmt1, Q9D622); Glycerol-3-phosphate acyltransferase; Cardiolipin synthase

Genes in the diagram
Gpam, Crls1

Metabolites
CDP-DG(14:0/14:0); CDP-DG(18:0/22:5(7Z,10Z,13Z,16Z,19Z)); Clupanodonoyl-CoA; Coenzyme A; Cytidine monophosphate; Cytidine triphosphate; Dihydroxyacetone phosphate; Glycerol 3-phosphate; Heptadecanoyl-CoA; Hydrogen Ion; LysoPA(18:0/0:0); NAD; NADH; PA(18:0/22:5(7Z,10Z,13Z,16Z,19Z)); PG(16:0/16:0); PGP(18:0/22:5(7Z,10Z,13Z,16Z,19Z)); Phosphate; Pyrophosphate; Water